TBepimetabat3207Balanced (celawson87/reverseEcology): Coenzyme A Biosynthesis
Organism: an organism or community that the file does not name
7 reactions and 5 genes.

reaction | equation | compartment | EC | gene rule | PMID
rxn09177: phosphopantothenate-cysteine ligase | L-Cysteine + 4-phosphopantothenate + CTP => PPi + CMP + (R)-4'-Phosphopantothenoyl-L-cysteine | cytoplasm | 6.3.2.5 | kb|g.236056.CDS.126 | -
rxn02341: N-[(R)-4'-Phosphopantothenoyl]-L-cysteine carboxy-lyase | H+ + (R)-4'-Phosphopantothenoyl-L-cysteine => CO2 + Phosphopantetheine | cytoplasm | 4.1.1.36 | kb|g.236056.CDS.126 and kb|g.236056.CDS.126 | -
rxn02175: ATP:pantetheine-4'-phosphate adenylyltransferase | ATP + Phosphopantetheine <=> PPi + Dephospho-CoA | cytoplasm | 2.7.7.3 | kb|g.236056.CDS.1073 | -
rxn00100: ATP:dephospho-CoA 3'-phosphotransferase | ATP + Dephospho-CoA => ADP + CoA | cytoplasm | 2.7.1.24 | kb|g.236056.CDS.216 | -
rxn01791: (R)-Pantoate:beta-alanine ligase (AMP-forming) | ATP + beta-Alanine + Pantoate => PPi + AMP + PAN | cytoplasm | 6.3.2.1 | kb|g.236056.CDS.628 | -
rxn00912: 5,10-Methylenetetrahydrofolate:3-methyl-2-oxobutanoate | H2O + 3-Methyl-2-oxobutanoate + 5-10-Methylenetetrahydrofolate <=> Tetrahydrofolate + 2-Dehydropantoate | cytoplasm | 2.1.2.11 | kb|g.236056.CDS.34 | -
rxn12512: (R)-4'-Phosphopantothenate:L-cysteine ligase | ATP + L-Cysteine + 4-phosphopantothenate => PPi + (R)-4'-Phosphopantothenoyl-L-cysteine + AMP | cytoplasm | 6.3.2.5 | kb|g.236056.CDS.126 | -

Genes: kb|g.236056.CDS.216, kb|g.236056.CDS.126, kb|g.236056.CDS.628, kb|g.236056.CDS.34, kb|g.236056.CDS.1073